Phenylalanine, tyrosine and tryptophan biosynthesis in an organism or community that the file does not name
Subsystem of bin21.fa_assembly.RAST.mdl (vicru93/Community-scale-metabolic-modelling-in-AD), a genome-scale metabolic model of an organism or community that the file does not name. It holds 19 reactions and 28 genes.
The model file names no subsystems; reactions are grouped by the subsystem or pathway that their identifiers have in BiGG, VMH, KEGG or MetaCyc, so a group may be only a fragment of its pathway.

- NADP + Pretyrosine => NADPH + CO2 + L-Tyrosine in the cytosol. L-arogenate:NADP+ oxidoreductase (EC 1.3.1.79, 1.3.1.78), encoded by bin21.fa_assembly.RAST.CDS.1584 and bin21.fa_assembly.RAST.CDS.1584_mRNA and bin21.fa_assembly.RAST.CDS.807 and bin21.fa_assembly.RAST.CDS.807_mRNA.
- ATP + Shikimate => ADP + H+ + 3-phosphoshikimate in the cytosol. ATP:shikimate 3-phosphotransferase (EC 2.7.1.71), encoded by bin21.fa_assembly.RAST.CDS.897 and bin21.fa_assembly.RAST.CDS.897_mRNA.
- Phosphoenolpyruvate + 3-phosphoshikimate => Phosphate + 5-O--1-Carboxyvinyl-3-phosphoshikimate in the cytosol. Phosphoenolpyruvate:3-phosphoshikimate 5-O-(1-carboxyvinyl)-transferase (EC 2.5.1.19), no gene assigned.
- 5-O--1-Carboxyvinyl-3-phosphoshikimate => Phosphate + Chorismate in the cytosol. 5-O-(1-Carboxyvinyl)-3-phosphoshikimate phosphate-lyase (chorismate-forming) (EC 4.2.3.5), encoded by bin21.fa_assembly.RAST.CDS.896_mRNA and bin21.fa_assembly.RAST.CDS.896.
- L-Glutamine + Chorismate => Pyruvate + L-Glutamate + H+ + Anthranilate in the cytosol. Chorismate pyruvate-lyase (amino-accepting) (EC 4.1.3.27), encoded by bin21.fa_assembly.RAST.CDS.1905 and bin21.fa_assembly.RAST.CDS.1905_mRNA.
- Anthranilate + PRPP => PPi + H+ + N-5-phosphoribosyl-anthranilate in the cytosol. N-(5-Phospho-D-ribosyl)anthranilate:pyrophosphate phosphoribosyl-transferase (EC 2.4.2.18), encoded by bin21.fa_assembly.RAST.CDS.1991 and bin21.fa_assembly.RAST.CDS.1991_mRNA.
- N-5-phosphoribosyl-anthranilate => 1-(2-carboxyphenylamino)-1-deoxyribulose 5-phosphate in the cytosol. N-(5-Phospho-beta-D-ribosyl)anthranilate ketol-isomerase (EC 5.3.1.24), no gene assigned.
- H+ + 1-(2-carboxyphenylamino)-1-deoxyribulose 5-phosphate => H2O + CO2 + Indoleglycerol phosphate in the cytosol. 1-(2-Carboxyphenylamino)-1-deoxy-D-ribulose-5-phosphate carboxy-lyase(cyclizing) (EC 4.1.1.48), no gene assigned.
- Indoleglycerol phosphate <=> Glyceraldehyde3-phosphate + indol in the cytosol. (1S,2R)-1-C-(indol-3-yl)glycerol 3-phosphate D-glyceraldehyde-3-phosphate-lyase (EC 4.2.1.20, 4.1.2.8), encoded by bin21.fa_assembly.RAST.CDS.371_mRNA and bin21.fa_assembly.RAST.CDS.371 and bin21.fa_assembly.RAST.CDS.370_mRNA and bin21.fa_assembly.RAST.CDS.370.
- L-Serine + indol => H2O + L-Tryptophan in the cytosol. L-serine hydro-lyase (adding indole; L-tryptophan-forming) (EC 4.2.1.122, 4.2.1.20), encoded by bin21.fa_assembly.RAST.CDS.371_mRNA and bin21.fa_assembly.RAST.CDS.371 and bin21.fa_assembly.RAST.CDS.370_mRNA and bin21.fa_assembly.RAST.CDS.370.
- Chorismate => Prephenate in the cytosol. Chorismate pyruvatemutase (EC 5.4.99.5), encoded by bin21.fa_assembly.RAST.CDS.2051_mRNA and bin21.fa_assembly.RAST.CDS.2051.
- Oxaloacetate + Pretyrosine <=> L-Aspartate + Prephenate in the cytosol. L-arogenate:2-oxoglutarate aminotransferase (EC 2.6.1.57, 2.6.1.78), encoded by bin21.fa_assembly.RAST.CDS.782_mRNA and bin21.fa_assembly.RAST.CDS.782.
- NH3 + Chorismate => H2O + Pyruvate + H+ + Anthranilate in the cytosol. chorismate pyruvate-lyase (amino-accepting; anthranilate-forming) (EC 4.1.3.27), encoded by bin21.fa_assembly.RAST.CDS.1905 and bin21.fa_assembly.RAST.CDS.1905_mRNA.
- NADP + Shikimate <=> NADPH + H+ + 3-Dehydroshikimate in the cytosol. Shikimate:NADP+ 3-oxidoreductase (EC 1.1.1.282, 1.1.1.25), encoded by bin21.fa_assembly.RAST.CDS.1757_mRNA and bin21.fa_assembly.RAST.CDS.1757.
- H2O + Phosphoenolpyruvate + D-Erythrose4-phosphate => Phosphate + DAHP in the cytosol. Phosphoenolpyruvate:D-erythrose-4-phosphate C-(1-carboxyvinyl)transferase (phosphate hydrolysing, 2-carboxy-2-oxoethyl-forming) (EC 2.5.1.54, 4.1.2.15), encoded by bin21.fa_assembly.RAST.CDS.1052_mRNA and bin21.fa_assembly.RAST.CDS.1052.
- DAHP => Phosphate + 5-Dehydroquinate in the cytosol. 2-Dehydro-3-deoxy-D-arabino-heptonate 7-phosphate phosphate-lyase (cyclyzing) (EC 4.2.3.4), encoded by bin21.fa_assembly.RAST.CDS.898_mRNA and bin21.fa_assembly.RAST.CDS.898.
- 5-Dehydroquinate => H2O + 3-Dehydroshikimate in the cytosol. 3-Dehydroquinate hydro-lyase (EC 4.2.1.10), encoded by bin21.fa_assembly.RAST.CDS.483_mRNA and bin21.fa_assembly.RAST.CDS.483.
- NAD + Pretyrosine => NADH + CO2 + L-Tyrosine in the cytosol. L-arogenate:NAD+ oxidoreductase (EC 1.3.1.43, 1.3.1.79), encoded by bin21.fa_assembly.RAST.CDS.1584 and bin21.fa_assembly.RAST.CDS.1584_mRNA and bin21.fa_assembly.RAST.CDS.807 and bin21.fa_assembly.RAST.CDS.807_mRNA.
- H+ + Pretyrosine => H2O + CO2 + L-Phenylalanine in the cytosol. L-arogenate hydro-lyase (decarboxylating; L-phenylalanine-forming) (EC 4.2.1.91, 4.2.1.51), no gene assigned.

Genes: bin21.fa_assembly.RAST.CDS.371_mRNA, bin21.fa_assembly.RAST.CDS.371, bin21.fa_assembly.RAST.CDS.370_mRNA, bin21.fa_assembly.RAST.CDS.370, bin21.fa_assembly.RAST.CDS.1584, bin21.fa_assembly.RAST.CDS.1584_mRNA, bin21.fa_assembly.RAST.CDS.807, bin21.fa_assembly.RAST.CDS.807_mRNA, bin21.fa_assembly.RAST.CDS.897, bin21.fa_assembly.RAST.CDS.897_mRNA, bin21.fa_assembly.RAST.CDS.898_mRNA, bin21.fa_assembly.RAST.CDS.898, bin21.fa_assembly.RAST.CDS.1905, bin21.fa_assembly.RAST.CDS.1905_mRNA, bin21.fa_assembly.RAST.CDS.2051_mRNA, bin21.fa_assembly.RAST.CDS.2051, bin21.fa_assembly.RAST.CDS.1757_mRNA, bin21.fa_assembly.RAST.CDS.1757, bin21.fa_assembly.RAST.CDS.896_mRNA, bin21.fa_assembly.RAST.CDS.896, bin21.fa_assembly.RAST.CDS.782_mRNA, bin21.fa_assembly.RAST.CDS.782, bin21.fa_assembly.RAST.CDS.1991, bin21.fa_assembly.RAST.CDS.1991_mRNA, bin21.fa_assembly.RAST.CDS.483_mRNA, bin21.fa_assembly.RAST.CDS.483, bin21.fa_assembly.RAST.CDS.1052_mRNA, bin21.fa_assembly.RAST.CDS.1052